One subsystem of Model Exported from COBRA Toolbox (emilpaulitz/PCM), a genome-scale metabolic model of an organism or community that the file does not name: 6 reactions and 37 genes.

- H2O, water + Nicotinamide adenine dinucleotide => Adenosine 5-monophosphate + 2 H+, proton + Nicotinamide D-ribonucleotide in the chloroplast. NAD+ phosphohydrolase (EC 3.6.1.22, 3.6.1.9), encoded by LOC104438510. Imported from aragem model, gpr from Uniprot
- H2O, water + H+, proton + Nicotinamide => Ammonia + Nicotinate in the chloroplast. nicotinamide amidohydrolase (EC 3.5.1.19), encoded by GRMZM2G022192_T01.CDS or GRMZM5G819320_T01.CDS or GRMZM2G022192_T03.CDS or GRMZM5G819320_T02.CDS or GRMZM2G022192_T02.CDS or GRMZM2G443495_T02.CDS or GRMZM2G053466_T07.CDS or GRMZM2G169087_T01.CDS or GRMZM2G117614_T01.CDS or GRMZM2G053466_T08.CDS or GRMZM2G117614_T04.CDS or GRMZM2G111309_T01.CDS or GRMZM2G053466_T04.CDS or GRMZM2G443495_T04.CDS or GRMZM2G443495_T05.CDS or GRMZM2G159542_T02.CDS or GRMZM2G117614_T03.CDS or GRMZM2G443495_T01.CDS or GRMZM2G053466_T03.CDS or GRMZM2G159542_T01.CDS or GRMZM2G053466_T01.CDS or GRMZM2G053466_T02.CDS or GRMZM2G103825_T01.CDS or GRMZM2G023023_T01.CDS or GRMZM2G053466_T06.CDS or GRMZM2G443495_T03.CDS or GRMZM2G117614_T02.CDS or GRMZM2G053466_T05.CDS. Evidence and GPR from Uniprot or BRENDA
- H2O, water + Adenosine 5-triphosphate + 5-Phosphoribosyl 1-pyrophosphate + Nicotinate => Adenosine 5-diphosphate + Orthophosphate + Diphosphate, Pyrophosphate + H+, proton + Nicotinic acid ribonucleotide in the chloroplast. 5-phospho-alpha-D-ribose 1-diphosphate:nicotinate ligase (ADP, diphosphate-forming) (EC 6.3.4.21), encoded by Potri.007G045400 or Potri.005G139800. Evidence and GPR from Uniprot or BRENDA
- Adenosine 5-triphosphate + H+, proton + Nicotinic acid ribonucleotide => Diphosphate, Pyrophosphate + Deamino-NAD+ in the chloroplast. ATP:nicotinamide-nucleotide adenylyltransferase (EC 2.7.7.1, 2.7.7.18), encoded by Potri.005G032300 or Potri.013G021900 or Potri.T047200. Evidence and GPR from Uniprot or BRENDA
- H2O, water + Adenosine 5-triphosphate + Glutamine + Deamino-NAD+ => Nicotinamide adenine dinucleotide + Diphosphate, Pyrophosphate + Adenosine 5-monophosphate + Glutamate + H+, proton in the chloroplast. deamido-NAD+:L-glutamine amido-ligase (AMP-forming) (EC 6.3.5.1), encoded by Potri.003G143700 or Potri.001G087400. Evidence and GPR from Uniprot or BRENDA
- H2O, water + Nicotinamide D-ribonucleotide => Orthophosphate + Nicotinamide-beta-riboside in the chloroplast. nicotinamide ribonucleotide phosphohydrolase (EC 3.1.3.5), encoded by lcl_NC_052614.1_prot_XP_010024876.2_2550. Evidence and GPR from Uniprot or BRENDA

Subsystem: MetaCyc:NAD salvage (plants)